Gut microbiome atlas model msp_0243: Pantothenate and CoA biosynthesis
Organism: [Clostridium] sp. CAG:253 (metagenomic species pangenome msp_0243)
13 reactions.
The model file names no subsystems; reactions are grouped by the subsystem or pathway that their identifiers have in BiGG, VMH, KEGG or MetaCyc, so a group may be only a fragment of its pathway.

1. 2-Acetolactate pyruvate-lyase (carboxylating) (rxn00003), EC 2.2.1.6, 4.1.3.18
   2 Pyruvate + H+ => CO2 + ALCTT  (cytosol)

2. 2,3-Dihydroxy-3-methylbutanoate:NADP+ oxidoreductase (isomerizing) (rxn02186), EC 1.1.1.86
   NADPH + H+ + ALCTT => NADP + 2,3-Dihydroxy-isovalerate  (cytosol)

3. 2,3-Dihydroxy-3-methylbutanoate hydro-lyase (rxn00898), EC 4.2.1.9
   2,3-Dihydroxy-isovalerate => H2O + 3-Methyl-2-oxobutanoate  (cytosol)

4. 5,10-Methylenetetrahydrofolate:3-methyl-2-oxobutanoate (rxn00912), EC 2.1.2.11
   H2O + 3-Methyl-2-oxobutanoate + 5-10-Methylenetetrahydrofolate <=> Tetrahydrofolate + 2-Dehydropantoate  (cytosol)

5. (R)-Pantoate:NADP+ 2-oxidoreductase (rxn01790), EC 1.1.1.169
   NADPH + H+ + 2-Dehydropantoate => NADP + Pantoate  (cytosol)

6. ATP:pantothenate 4'-phosphotransferase (rxn02128), EC 2.7.1.33, 2.7.1.34
   ATP + Pantetheine => ADP + Phosphopantetheine  (cytosol)

7. ATP:pantetheine-4'-phosphate adenylyltransferase (rxn02175), EC 2.7.7.3
   ATP + Phosphopantetheine <=> PPi + Dephospho-CoA  (cytosol)

8. ATP:dephospho-CoA 3'-phosphotransferase (rxn00100), EC 2.7.1.24
   ATP + Dephospho-CoA => ADP + CoA  (cytosol)

9. ATP:pantothenate 4'-phosphotransferase (rxn03047), EC 2.7.1.33
   ATP + N-Pantothenoylcysteine <=> ADP + (R)-4'-Phosphopantothenoyl-L-cysteine  (cytosol)

10. N-[(R)-4'-Phosphopantothenoyl]-L-cysteine carboxy-lyase (rxn02341), EC 4.1.1.36
   H+ + (R)-4'-Phosphopantothenoyl-L-cysteine => CO2 + Phosphopantetheine  (cytosol)

11. CoA:apo-[acyl-carrier-protein] pantetheinephosphotransferase (rxn06023), EC 2.7.8.7
   CoA + apo-ACP => Adenosine 3-5-bisphosphate + ACP  (cytosol)

12. ATP:pantothenate 4'-phosphotransferase (rxn12510), EC 2.7.1.33
   ATP + PAN => ADP + 4-phosphopantothenate  (cytosol)

13. phosphopantothenate-cysteine ligase (rxn09177), EC 6.3.2.5
   CTP + L-Cysteine + 4-phosphopantothenate => PPi + CMP + (R)-4'-Phosphopantothenoyl-L-cysteine  (cytosol)